De Novo Triacylglycerol Biosynthesis TG(14:0/18:3(9Z,12Z,15Z)/18:3(6Z,9Z,12Z)) (SMP0151326)

Organism: Bos taurus
Category: Metabolite Pathway / Metabolic
Propagated by homology from SMP0016777

Summary:
A triglyceride (TG, triacylglycerol, TAG, or triacylglyceride) is an ester derived from glycerol and three fatty acids. Triglycerides are the main constituents of body fat in humans and other animals, as well as vegetable fat. They are also present in the blood to enable the bidirectional transference of adipose fat and blood glucose from the liver, and are a major component of human skin oils. (Wikipedia) De novo biosynthesis of triglycerides is also known as the phosphatidic acid pathway, and it is mainly associated with the liver and adipose tissue. All membrane-localized enzymes are coloured dark green in the image. First, dihydroxyacetone phosphate (or glycerone phosphate) from glycolysis is used by the cytosolic enzyme glycerol-3-phosphate dehydrogenase [NAD(+)] to synthesize sn-glycerol 3-phosphate. Second, the mitochondrial outer membrane enzyme glycerol-3-phosphate acyltransferase esterifies an acyl-group to the sn-1 position of sn-glycerol 3-phosphate to form 1-acyl-sn-glycerol 3-phosphate (lysophosphatidic acid or LPA). The next three steps are localized to the endoplasmic reticulum membrane. The enzyme 1-acyl-sn-glycerol-3-phosphate acyltransferase converts LPA into phosphatidic acid (1,2-diacyl-sn-glycerol 3-phosphate) by esterifying an acyl-group to the sn-2 position of the glycerol backbone. Next, magnesium-dependent phosphatidate phosphatase catalyzes the conversion of phosphatidic acid into diacylglycerol. Last, the enzyme diacylglycerol O-acyltransferase synthesizes triacylglycerol from diacylglycerol and a fatty acyl-CoA.

Reactions among these elements:
1. Dihydroxyacetone phosphate + NADH => Glycerol 3-phosphate + NAD; enzyme: Glycerol-3-phosphate dehydrogenase [NAD(+)], cytoplasmic (GPD1)
2. Tetradecanoyl-CoA  + Glycerol 3-phosphate => Coenzyme A + LysoPA(14:0/0:0); enzyme: Glycerol-3-phosphate acyltransferase (GNPAT), glycerol-3-phosphate acyltransferase
3. LysoPA(14:0/0:0) + α-Linolenoyl-CoA => Coenzyme A + PA(14:0/18:3(9Z,12Z,15Z)); enzyme: 1-Acyl-sn-glycerol-3-phosphate acyltransferase (AGPAT1)
4. PA(14:0/18:3(9Z,12Z,15Z)) + Water => DG(14:0/18:3(9Z,12Z,15Z)/0:0) + Phosphate; enzyme: Phosphatidate phosphatase
5. DG(14:0/18:3(9Z,12Z,15Z)/0:0) + γ-Linolenoyl-CoA => TG(14:0/18:3(9Z,12Z,15Z)/18:3(6Z,9Z,12Z)) + Coenzyme A; enzyme: Diacylglycerol O-acyltransferase

Proteins:
Glycerol-3-phosphate dehydrogenase [NAD(+)], cytoplasmic (GPD1, Q5EA88)

Metabolites:
Coenzyme A; DG(14:0/18:3(9Z,12Z,15Z)/0:0); Dihydroxyacetone phosphate; Glycerol 3-phosphate; Hydrogen Ion; LysoPA(14:0/0:0); NAD; NADH; PA(14:0/18:3(9Z,12Z,15Z)); Phosphate; Tetradecanoyl-CoA ; TG(14:0/18:3(9Z,12Z,15Z)/18:3(6Z,9Z,12Z)); Water; α-Linolenoyl-CoA; γ-Linolenoyl-CoA

References:
PMID 16305752, PMID 16276094, PMID 11860120, PMID 19393038, PMID 11827942, PMID 12077321